2015_08_10_model (marichards/methanococcus): Pyrimidine Conversions
Organism: an organism or community that the file does not name
9 reactions and 7 genes.

- H2O + UppppU => UMP + UTP in the cytosol. P1,P4-Bis(5'-nucleosyl)-tetraphosphate nucleotidohydrolase (EC 3.6.1.17), encoded by mmp0331.
- ATP + NH3 + UTP <=> 2 H + Phosphate + ADP + CTP in the cytosol. UTP:ammonia ligase(ADP-forming) (EC 6.3.4.2), encoded by mmp0893.
- H2O + ATP + L-Glutamine + UTP => 2 H + Phosphate + ADP + CTP + L-Glutamate in the cytosol. UTP:ammonia ligase(ADP-forming) (EC 6.3.4.2), encoded by mmp0893.
- ATP + dCMP <=> ADP + dCDP in the cytosol. ATP:CMP phosphotransferase (EC 2.7.4.14), encoded by mmp0626.
- ATP + CMP <=> ADP + CDP in the cytosol. ATP:CMP phosphotransferase (EC 2.7.4.14), encoded by mmp0626.
- H + H2O + 5-Methylcytosine => NH3 + Thymine in the cytosol. 5-Methylcytosine aminohydrolase (EC 3.5.4.1), encoded by mmp0869.
- ITP + Cytidine <=> CMP + IDP in the cytosol. ITP:cytidine 5'-phosphotransferase (EC 2.7.1.48), encoded by mmp0626.
- dUMP + 5_10-Methylenetetrahydromethanopterin <=> dTMP + 7,8-Dihydromethanopterin in the cytosol. 5,10-Methylenetetrahydromethanopterin dUMP C-methyltransferase, encoded by mmp1379 and mmp0986.
- ATP + dTMP <=> ADP + dTDP in the cytosol. ATP:dTMP phosphotransferase (EC 2.7.4.12, 2.7.4.9), encoded by mmp1034.

Genes: mmp0331, mmp0626, mmp0893, mmp1034, mmp0869, mmp1379, mmp0986